Lysine biosynthesis in Phocaeicola vulgatus ATCC 8482
Subsystem of . (ModelSEED/MicrobiomeNotebooks), a genome-scale metabolic model of Phocaeicola vulgatus ATCC 8482. It holds 17 reactions and 12 genes.
The model file names no subsystems; reactions are grouped by the subsystem or pathway that their identifiers have in BiGG, VMH, KEGG or MetaCyc, so a group may be only a fragment of its pathway.

1. L-aspartate-4-semialdehyde hydro-lyase [adding pyruvate and cyclizing; (2S,4S)-4-hydroxy-2,3,4,5-tetrahydrodipicolinate-forming] (rxn40037_c0), EC 4.3.3.7
   Pyruvate + L-Aspartate4-semialdehyde → H2O + H+ + (2S,4S)-4-Hydroxy-2,3,4,5-tetrahydrodipicolinate  (cytosol)
   Genes: FDDJJK_17060 and FDDJJK_14370

2. 2,3,4,5-tetrahydrodipicolinate:NADP+ 4-oxidoreductase (rxn39452_c0)
   H2O + NADP + tetrahydrodipicolinate ⇌ NADPH + H+ + (2S,4S)-4-Hydroxy-2,3,4,5-tetrahydrodipicolinate  (cytosol)
   Genes: FDDJJK_06525

3. 2,3,4,5-tetrahydrodipicolinate:NAD+ 4-oxidoreductase (rxn39451_c0), EC 1.17.1.8
   H2O + NAD + tetrahydrodipicolinate ⇌ NADH + H+ + (2S,4S)-4-Hydroxy-2,3,4,5-tetrahydrodipicolinate  (cytosol)
   Genes: FDDJJK_06525

4. LL-2,6-Diaminoheptanedioate 2-epimerase (rxn01974_c0), EC 5.1.1.7
   LL-2,6-Diaminopimelate ⇌ meso-2,6-Diaminopimelate  (cytosol)
   Genes: FDDJJK_14360 or FDDJJK_20620

5. UDP-N-acetylmuramoyl-L-alanyl-D-glutamate:(L)-meso-2,6-diaminoheptanedioate gamma-ligase (ADP-forming) (rxn02011_c0), EC 6.3.2.13
   ATP + meso-2,6-Diaminopimelate + UDP-N-acetylmuramoyl-L-alanyl-D-glutamate → ADP + Phosphate + H+ + UDP-N-acetylmuramoyl-L-alanyl-D-gamma-glutamyl-meso-2-6-diaminopimelate  (cytosol)
   Genes: FDDJJK_07275

6. UDP-N-acetylmuramoyl-L-alanyl-D-glutamyl-meso-2,6-diaminoheptanedioate:D-alanyl-D-alanine ligase(ADP-forming) (rxn03164_c0), EC 6.3.2.10, 6.3.2.15
   ATP + Ala-Ala + UDP-N-acetylmuramoyl-L-alanyl-D-gamma-glutamyl-meso-2-6-diaminopimelate → ADP + Phosphate + H+ + UDP-N-acetylmuramoyl-L-alanyl-D-glutamyl-6-carboxy-L-lysyl-D-alanyl- D-alanine  (cytosol)
   Genes: FDDJJK_02715 or FDDJJK_09170

7. meso-2,6-diaminoheptanedioate:NADP+ oxidoreductase (deaminating) (rxn01991_c0), EC 1.4.1.16
   H2O + NADP + meso-2,6-Diaminopimelate ⇌ NADPH + NH3 + H+ + L-2-Amino-6-oxopimelate  (cytosol)
   Genes: FDDJJK_08610

8. rxn03012 (rxn03012_c0), EC 3.5.99.-
   L-2-Amino-6-oxopimelate → H2O + H+ + tetrahydrodipicolinate  (cytosol)

9. 2,3,4,5-Tetrahydrodipicolinate:NADP+ oxidoreductase (rxn02929_c0), EC 1.3.1.26
   NADP + tetrahydrodipicolinate ⇌ NADPH + H+ + Dihydrodipicolinate  (cytosol)
   Genes: FDDJJK_06525

10. Acetyl-CoA:L-2,3,4,5-tetrahydrodipicolinate N2-acetyltransferase (rxn03030_c0), EC 2.3.1.89
   H2O + Acetyl-CoA + tetrahydrodipicolinate → CoA + L-2-Acetamido-6-oxopimelate  (cytosol)

11. Acetyl-L,L-diaminopimelate aminotransferase (rxn03086_c0), EC 2.6.1.-
   L-2-Acetamido-6-oxopimelate + L-Glutamate → N-acetyl-LL-2,6-diaminopimelate + 2-Oxoglutarate  (cytosol)

12. LL-2,6-diaminoheptanedioate:2-oxoglutarate aminotransferase (rxn07441_c0), EC 2.6.1.83
   2-Oxoglutarate + LL-2,6-Diaminopimelate → H2O + L-Glutamate + H+ + tetrahydrodipicolinate  (cytosol)
   Genes: FDDJJK_20615

13. acetyl-CoA:2-oxoglutarate C-acetyltransferase (thioester-hydrolysing, carboxymethyl forming) (rxn00202_c0), EC 2.3.3.14, 4.1.3.21
   H2O + Acetyl-CoA + 2-Oxoglutarate → CoA + H+ + Homocitrate  (cytosol)

14. 2-Hydroxybutane-1,2,4-tricarboxylate hydro-lyase (rxn02466_c0), EC 4.2.1.114
   Homocitrate → cis-Homoaconitate + H2O  (cytosol)

15. Homoisocitrate hydro-lyase (rxn03034_c0), EC 4.2.1.114, 4.2.1.36
   H2O + cis-Homoaconitate → Homoisocitrate  (cytosol)

16. N6-Acetyl-LL-2,6-diaminoheptanedioate amidohydrolase (rxn01972_c0), EC 3.5.1.47
   H2O + N-acetyl-LL-2,6-diaminopimelate → Acetate + LL-2,6-Diaminopimelate  (cytosol)

17. meso-2,6-diaminoheptanedioate carboxy-lyase (L-lysine-forming) (rxn00313_c0), EC 4.1.1.20
   H+ + meso-2,6-Diaminopimelate → CO2 + L-Lysine  (cytosol)
   Genes: FDDJJK_19875 or FDDJJK_20800 or FDDJJK_20800